# Amino sugar and nucleotide sugar metabolism - Azoarcus sp. DN11
KEGG pathway azd00520
Organism: Azoarcus sp. DN11 (Prokaryotes > Bacteria > Betaproteobacteria > Azoarcus)
The steps and any description are KEGG's general ones. This genome's genes are matched to them by orthology.
Class: Metabolism > Glycan biosynthesis and metabolism

UDP-MurNAc biosynthesis, Fru-6P => UDP-MurNAc (module M00995, complete in this genome):
1) D-Fructose 6-phosphate => D-Glucosamine 6-phosphate. L-Glutamine + D-Fructose 6-phosphate <=> L-Glutamate + D-Glucosamine 6-phosphate (R00768, EC 2.6.1.16). Catalysed by glutamine---fructose-6-phosphate transaminase (isomerizing): glmS (CDA09_20285).
2) D-Glucosamine 6-phosphate <=> alpha-D-Glucosamine 1-phosphate. alpha-D-Glucosamine 1-phosphate <=> D-Glucosamine 6-phosphate (R02060, EC 5.4.2.10). Catalysed by phosphoglucosamine mutase: CDA09_16265.
3) alpha-D-Glucosamine 1-phosphate => N-Acetyl-alpha-D-glucosamine 1-phosphate. Acetyl-CoA + alpha-D-Glucosamine 1-phosphate <=> CoA + N-Acetyl-alpha-D-glucosamine 1-phosphate (R05332, EC 2.3.1.157). Catalysed by bifunctional UDP-N-acetylglucosamine pyrophosphorylase / glucosamine-1-phosphate N-acetyltransferase: glmU (CDA09_20290).
4) N-Acetyl-alpha-D-glucosamine 1-phosphate => UDP-N-acetyl-alpha-D-glucosamine. UTP + N-Acetyl-alpha-D-glucosamine 1-phosphate <=> Diphosphate + UDP-N-acetyl-alpha-D-glucosamine (R00416, EC 2.7.7.23). Catalysed by bifunctional UDP-N-acetylglucosamine pyrophosphorylase / glucosamine-1-phosphate N-acetyltransferase: glmU.
5) UDP-N-acetyl-alpha-D-glucosamine => UDP-N-acetyl-3-(1-carboxyvinyl)-D-glucosamine. Phosphoenolpyruvate + UDP-N-acetyl-alpha-D-glucosamine <=> UDP-N-acetyl-3-(1-carboxyvinyl)-D-glucosamine + Orthophosphate (R00660, EC 2.5.1.7). Catalysed by UDP-N-acetylglucosamine 1-carboxyvinyltransferase: murA (CDA09_04275).
6) UDP-N-acetyl-3-(1-carboxyvinyl)-D-glucosamine => UDP-N-acetylmuramate. UDP-N-acetylmuramate + NAD+ <=> UDP-N-acetyl-3-(1-carboxyvinyl)-D-glucosamine + NADH + H+ (R03191, EC 1.3.1.98). Catalysed by UDP-N-acetylmuramate dehydrogenase: CDA09_21085. Alternatively: UDP-N-acetylmuramate + NADP+ <=> UDP-N-acetyl-3-(1-carboxyvinyl)-D-glucosamine + NADPH + H+ (R03192, EC 1.3.1.98). Catalysed by UDP-N-acetylmuramate dehydrogenase: CDA09_21085.

UDP-Glc biosynthesis, Glc => UDP-Glc (module M00549, complete in this genome):
1) alpha-D-Glucose => alpha-D-Glucose 6-phosphate. ATP + alpha-D-Glucose <=> ADP + alpha-D-Glucose 6-phosphate (R01786, EC 2.7.1.2). Catalysed by glucokinase: CDA09_08845.
2) alpha-D-Glucose 6-phosphate <=> D-Glucose 1-phosphate. D-Glucose 1-phosphate <=> alpha-D-Glucose 6-phosphate (R00959, EC 5.4.2.2). Catalysed by phosphomannomutase / phosphoglucomutase: CDA09_05385.
3) D-Glucose 1-phosphate <=> UDP-glucose. UTP + D-Glucose 1-phosphate <=> Diphosphate + UDP-glucose (R00289, EC 2.7.7.9). Catalysed by UTP--glucose-1-phosphate uridylyltransferase: galU (CDA09_14890).

GDP-D-Rha4N biosynthesis, Fru-6P => GDP-D-Rha4N (module M01006, complete in this genome):
1) D-Fructose 6-phosphate <=> D-Mannose 6-phosphate. D-Mannose 6-phosphate <=> D-Fructose 6-phosphate (R00772, EC 5.3.1.8). Catalysed by mannose-1-phosphate guanylyltransferase / mannose-6-phosphate isomerase: CDA09_18460.
2) D-Mannose 6-phosphate <=> D-Mannose 1-phosphate (R01818, EC 5.4.2.8). Catalysed by phosphomannomutase / phosphoglucomutase: CDA09_05385.
3) D-Mannose 1-phosphate <=> GDP-mannose. GTP + D-Mannose 1-phosphate <=> Diphosphate + GDP-mannose (R00885, EC 2.7.7.13). Catalysed by mannose-1-phosphate guanylyltransferase: CDA09_05080; mannose-1-phosphate guanylyltransferase / mannose-6-phosphate isomerase: CDA09_18460.
4) GDP-mannose => GDP-4-dehydro-6-deoxy-D-mannose. GDP-mannose <=> GDP-4-dehydro-6-deoxy-D-mannose + H2O (R00888, EC 4.2.1.47). Catalysed by GDPmannose 4,6-dehydratase: gmd (CDA09_18400).
5) GDP-4-dehydro-6-deoxy-D-mannose => GDP-4-amino-4,6-dideoxy-alpha-D-mannose. GDP-4-amino-4,6-dideoxy-alpha-D-mannose + 2-Oxoglutarate <=> GDP-4-dehydro-6-deoxy-D-mannose + L-Glutamate (R10460, EC 2.6.1.102). Catalysed by perosamine synthetase: CDA09_10825, CDA09_01555.

UDP-GlcA/GalA biosynthesis, UDP-Glc => UDP-GlcA => UDP-GalA (module M00999, complete in this genome):
1) UDP-glucose => UDP-glucuronate. UDP-glucose + H2O + 2 NAD+ <=> UDP-glucuronate + 2 NADH + 2 H+ (R00286, EC 1.1.1.22). Catalysed by UDPglucose 6-dehydrogenase: CDA09_17535.
2) UDP-glucuronate <=> UDP-D-galacturonate (R01385, EC 5.1.3.6). Catalysed by UDP-glucuronate 4-epimerase: CDA09_18465.

UDP-MurNAc biosynthesis, anhMurNAc => UDP-MurNAc (module M00996, partly present):
1) 1,6-Anhydro-N-acetyl-beta-muramate => N-Acetylmuramic acid 6-phosphate. Reaction R12755. No gene is listed for this step.
2) N-Acetylmuramic acid 6-phosphate => N-Acetylmuramate. Reaction R11785. No gene is listed for this step.
3) N-Acetylmuramate => N-Acetylmuramic acid alpha-1-phosphate. N-Acetylmuramate + ATP <=> N-Acetylmuramic acid alpha-1-phosphate + ADP (R11024, EC 2.7.1.221). Catalysed by N-acetylmuramate 1-kinase: CDA09_05030.
4) N-Acetylmuramic acid alpha-1-phosphate => UDP-N-acetylmuramate. N-Acetylmuramic acid alpha-1-phosphate + UTP <=> UDP-N-acetylmuramate + Diphosphate (R11025, EC 2.7.7.99). Catalysed by N-acetyl-alpha-D-muramate 1-phosphate uridylyltransferase: CDA09_05025.

Further reactions:
UDP-glucose <=> UDP-alpha-D-galactose (R00291, EC 5.1.3.2). Catalysed by UDP-glucose 4-epimerase: CDA09_01525.
N-Acetyl-D-glucosamine => N-Acetyl-alpha-D-glucosamine 1-phosphate. N-Acetyl-D-glucosamine + ATP <=> N-Acetyl-alpha-D-glucosamine 1-phosphate + ADP (R08968, EC 2.7.1.162, 2.7.1.-). Catalysed by N-acetylmuramate 1-kinase: CDA09_05030.
Chitobiose => N-Acetyl-D-glucosamine. Chitobiose + H2O <=> 2 N-Acetyl-D-glucosamine (R00022, EC 3.2.1.52). Catalysed by beta-N-acetylhexosaminidase: CDA09_15190.
alpha-D-Glucose 6-phosphate <=> beta-D-Fructose 6-phosphate (R02740, EC 5.3.1.9). Catalysed by glucose-6-phosphate isomerase: CDA09_08715.
alpha-D-Glucose 6-phosphate <=> D-Fructose 6-phosphate (R13199, EC 5.3.1.9). Catalysed by glucose-6-phosphate isomerase: CDA09_08715.
D-Mannose => D-Mannose 6-phosphate. Protein N(pi)-phospho-L-histidine + D-Mannose <=> Protein histidine + D-Mannose 6-phosphate (R02630, EC 2.7.1.191). Catalysed by mannose PTS system EIIA component: CDA09_22795.

Other genes on the map:
CDA09_02870: GDP-mannose dehydrogenase [K02474; EC 1.1.1.136, 1.1.1.-]
CDA09_18395: GDP-mannose 4,6 dehydratase [K22252; EC 1.1.1.135]
CDA09_18800: CDP-6-deoxy-delta-3,4-glucoseen reductase [K00523; EC 1.17.1.1]

Modules complete in this genome:
UDP-Glc biosynthesis, Glc => UDP-Glc (M00549)
UDP-GlcNAc biosynthesis, prokaryotes, Fru-6P => UDP-GlcNAc (M00909)
UDP-MurNAc biosynthesis, Fru-6P => UDP-MurNAc (M00995)
UDP-GlcA/GalA biosynthesis, UDP-Glc => UDP-GlcA => UDP-GalA (M00999)
GDP-D-Rha4N biosynthesis, Fru-6P => GDP-D-Rha4N (M01006)
GDP-Man biosynthesis, Fru-6P => GDP-Man (M01000)
